KBase model GCF_001548075.1: Terpenoid backbone biosynthesis
Organism: Rhodovulum sulfidophilum
16 reactions and 11 genes.
The model file names no subsystems; reactions are grouped by the subsystem or pathway that their identifiers have in BiGG, VMH, KEGG or MetaCyc, so a group may be only a fragment of its pathway.

reaction | equation | compartment | EC | gene rule | PMID
rxn04996_c0: dimethyallyl diphosphate:NADP+ oxidoreductase | NADPH + H+ + 1-Hydroxy-2-methyl-2-butenyl 4-diphosphate -> H2O + NADP + DMAPP | cytosol | 1.17.1.2 | NHU_RS18205 | -
rxn00830_c0: Isopentenyl-diphosphate delta3-delta2-isomerase | Isopentenyldiphosphate <-> DMAPP | cytosol | 5.3.3.2 | NHU_RS00940 | -
rxn01213_c0: Dimethylallyl-diphosphate:isopentenyl-diphosphate | Isopentenyldiphosphate + DMAPP -> PPi + H+ + Geranyldiphosphate | cytosol | 2.5.1.1 | NHU_RS20260 and NHU_RS18745 | -
rxn01466_c0: Geranyl-diphosphate:isopentenyl-diphosphate geranyltrans-transferase | Isopentenyldiphosphate + Geranyldiphosphate -> PPi + H+ + Farnesyldiphosphate | cytosol | 2.5.1.10 | NHU_RS20260 and NHU_RS18745 | -
rxn01486_c0: trans,trans-Farnesyl-diphosphate:isopentenyl-diphosphate farnesyltranstransferase | Isopentenyldiphosphate + Farnesyldiphosphate -> PPi + H+ + Geranylgeranyl diphosphate | cytosol | 2.5.1.29 | NHU_RS20260 | -
rxn09345_c0: Undecaprenyl diphosphate synthase | 8 Isopentenyldiphosphate + Farnesyldiphosphate <-> 8 PPi + 8 H+ + Bactoprenyl diphosphate | cytosol | 2.5.1.31 | NHU_RS09790 | -
rxn13477_c0: (2E,6E)-farnesyl-diphosphate:isopentenyl-diphosphate farnesyltranstransferase (adding 3 isopentenyl units) | 3 Isopentenyldiphosphate + Farnesyldiphosphate -> 3 PPi + 3 H+ + all-trans-Hexaprenyl diphosphate | cytosol | 2.5.1.83 | - | -
rxn03958_c0: 1-Deoxy-D-xylulose-5-phosphate isomeroreductase | NADP + 2-C-methyl-D-erythritol4-phosphate <-> NADPH + H+ + 1-deoxy-D-xylulose5-phosphate | cytosol | 1.1.1.267 | NHU_RS09780 | -
rxn08352_c0: 1-hydroxy-2-methyl-2-(E)-butenyl 4-diphosphate reductase (dmpp) | NADH + H+ + 1-Hydroxy-2-methyl-2-butenyl 4-diphosphate -> H2O + NAD + DMAPP | cytosol | 1.17.1.2 | NHU_RS18205 | -
rxn00829_c0: ATP:(R)-5-diphosphomevalonate carboxy-lyase (adding ATP; isopentenyl-diphosphate-forming) | ATP + 5-diphosphomevalonate -> ADP + Phosphate + CO2 + Isopentenyldiphosphate | cytosol | 4.1.1.33 | NHU_RS04735 | -
rxn01607_c0: ATP:(R)-mevalonate 5-phosphotransferase | ATP + Mevalonic acid <-> ADP + H+ + 5-phosphomevalonate | cytosol | 2.7.1.36 | NHU_RS04725 and NHU_RS04730 | -
rxn08756_c0: isopentenyl-diphosphate:NAD+ oxidoreductase | NADH + H+ + 1-Hydroxy-2-methyl-2-butenyl 4-diphosphate -> H2O + NAD + Isopentenyldiphosphate | cytosol | 1.17.1.2 | NHU_RS18205 | -
rxn03907_c0: CTP: 2-C-Methyl-D-erythritol 4-phosphate cytidylyltransferase | CTP + 2-C-methyl-D-erythritol4-phosphate <-> PPi + 4--cytidine5-diphospho-2-C-methyl-D-erythritol | cytosol | 2.7.7.60 | NHU_RS10000 | -
rxn03908_c0: ATP:4-(Cytidine 5'-diphospho)-2-C-methyl-D-erythritol 2-phosphotransferase | ATP + 4--cytidine5-diphospho-2-C-methyl-D-erythritol <-> ADP + H+ + 2-phospho-4--cytidine5-diphospho-2-C-methyl-D-erythritol | cytosol | 2.7.1.148 | NHU_RS13310 | -
rxn03910_c0: 2-Phospho-4-(cytidine 5'-diphospho)-2-C-methyl-D-erythritol CMP-lyase (cyclizing) | 2-phospho-4--cytidine5-diphospho-2-C-methyl-D-erythritol <-> CMP + 2-C-methyl-D-erythritol2-4-cyclodiphosphate | cytosol | 4.6.1.12 | NHU_RS10000 | -
rxn04113_c0: isopentenyl-diphosphate:NAD(P)+ oxidoreductase | NADPH + H+ + 1-Hydroxy-2-methyl-2-butenyl 4-diphosphate -> H2O + NADP + Isopentenyldiphosphate | cytosol | 1.17.1.2 | NHU_RS18205 | -